Transport, periplasmatic in Escherichia coli KTE177 (part 3 of 6)
Subsystem of AGORA2 Escherichia coli KTE177, a genome-scale metabolic model of Escherichia coli KTE177, version 2.01. It holds 1151 reactions.

376. Glucuronate transport in via proton symport cerivastatin-M23-glucuronide, periplasmatic (CVM23GLUCt2pp)
   cerivastatin-M23-glucuronide [periplasm] + H+ [periplasm] → cerivastatin-M23-glucuronide [cytosol] + H+ [cytosol]

377. Cyanate diffusion extracellular to periplasm (CYNTtex)
   Cyanate [extracellular space] ⇌ Cyanate [periplasm]

378. Cyanate transport via proton symport, periplasmatic (CYNTt2pp)
   Cyanate [periplasm] + H+ [periplasm] → Cyanate [cytosol] + H+ [cytosol]

379. Cytidine diffusion extracellular to periplasm (CYTDtex)
   Cytidine [extracellular space] ⇌ Cytidine [periplasm]

380. cytidine transport in via proton symport, periplasmatic (CYTDt2pp)
   Cytidine [periplasm] + H+ [periplasm] → Cytidine [cytosol] + H+ [cytosol]

381. Cytidine Transport in via Sodium Symport, periplasmatic (CYTDt4pp)
   Cytidine [periplasm] + Sodium [periplasm] → Cytidine [cytosol] + Sodium [cytosol]

382. Clonazepam diffusion extracellular to periplasm (CZPtex)
   Clonazepam [extracellular space] ⇌ Clonazepam [periplasm]

383. Deaminated Amiodarone Glucuronide (M14) diffusion extracellular to periplasm (DAA_GLCtex)
   Deaminated Amiodarone Glucuronide (M14) [extracellular space] ⇌ Deaminated Amiodarone Glucuronide (M14) [periplasm]

384. Glucuronate transport in via proton symport Deaminated Amiodarone Glucuronide (M14), periplasmatic (DAA_GLCt2pp)
   Deaminated Amiodarone Glucuronide (M14) [periplasm] + H+ [periplasm] → Deaminated Amiodarone Glucuronide (M14) [cytosol] + H+ [cytosol]

385. beta-glucuronidase reaction product export Deaminated Amiodarone (M5), periplasmatic (DAAtepp)
   Deaminated Amiodarone (M5) [cytosol] → Deaminated Amiodarone (M5) [periplasm]

386. Deaminated Amiodarone (M5) diffusion extracellular to periplasm (DAAtex)
   Deaminated Amiodarone (M5) [extracellular space] ⇌ Deaminated Amiodarone (M5) [periplasm]

387. 2-deoxyadenosine diffusion extracellular to periplasm (DAD_2tex)
   2-deoxyadenosine [extracellular space] ⇌ 2-deoxyadenosine [periplasm]

388. deoxyadenosine transport in via proton symport reversible, periplasmatic (DADNt2rpp)
   2-deoxyadenosine [periplasm] + H+ [periplasm] ⇌ 2-deoxyadenosine [cytosol] + H+ [cytosol]

389. Diclofenac Acyl Glucuronide diffusion extracellular to periplasm (DCF_GLCtex)
   Diclofenac Acyl Glucuronide [extracellular space] ⇌ Diclofenac Acyl Glucuronide [periplasm]

390. Glucuronate transport in via proton symport Diclofenac Acyl Glucuronide, periplasmatic (DCF_GLCt2pp)
   Diclofenac Acyl Glucuronide [periplasm] + H+ [periplasm] → Diclofenac Acyl Glucuronide [cytosol] + H+ [cytosol]

391. beta-glucuronidase reaction product export Diclofenac, periplasmatic (DCFtepp)
   Diclofenac [cytosol] → Diclofenac [periplasm]

392. Diclofenac diffusion extracellular to periplasm (DCFtex)
   Diclofenac [extracellular space] ⇌ Diclofenac [periplasm]

393. deoxycholic acid diffusion extracellular to periplasm (DCHACtex)
   deoxycholic acid [extracellular space] ⇌ deoxycholic acid [periplasm]

394. Deoxycytidine diffusion extracellular to periplasm (DCYTtex)
   Deoxycytidine [extracellular space] ⇌ Deoxycytidine [periplasm]

395. deoxycytidine transport in via proton symport reversible, periplasmatic (DCYTt2rpp)
   Deoxycytidine [periplasm] + H+ [periplasm] ⇌ Deoxycytidine [cytosol] + H+ [cytosol]

396. Di-N-Desethylamiodarone Glucuronide Conjugate (DDEA_Glc)  diffusion extracellular to periplasm (DDEA_GLCtex)
   Di-N-Desethylamiodarone Glucuronide Conjugate (DDEA_Glc) [extracellular space] ⇌ Di-N-Desethylamiodarone Glucuronide Conjugate (DDEA_Glc) [periplasm]

397. Glucuronate transport in via proton symport Di-N-Desethylamiodarone Glucuronide Conjugate (DDEA_Glc), periplasmatic (DDEA_GLCt2pp)
   Di-N-Desethylamiodarone Glucuronide Conjugate (DDEA_Glc) [periplasm] + H+ [periplasm] → Di-N-Desethylamiodarone Glucuronide Conjugate (DDEA_Glc) [cytosol] + H+ [cytosol]

398. beta-glucuronidase reaction product export Di-N-Desethylamiodarone (DDEA), periplasmatic (DDEAtepp)
   Di-N-Desethylamiodarone (DDEA) [cytosol] → Di-N-Desethylamiodarone (DDEA) [periplasm]

399. Di-N-Desethylamiodarone (DDEA)  diffusion extracellular to periplasm (DDEAtex)
   Di-N-Desethylamiodarone (DDEA) [extracellular space] ⇌ Di-N-Desethylamiodarone (DDEA) [periplasm]

400. Desmethylastemozole Glucuronide diffusion extracellular to periplasm (DES_ASTZL_GLCtex)
   Desmethylastemozole Glucuronide [extracellular space] ⇌ Desmethylastemozole Glucuronide [periplasm]

401. Glucuronate transport in via proton symport Desmethylastemozole Glucuronide, periplasmatic (DES_ASTZL_GLCt2pp)
   Desmethylastemozole Glucuronide [periplasm] + H+ [periplasm] → Desmethylastemozole Glucuronide [cytosol] + H+ [cytosol]

402. beta-glucuronidase reaction product export Desmethylastemizole, periplasmatic (DES_ASTZLtepp)
   Desmethylastemizole [cytosol] → Desmethylastemizole [periplasm]

403. Desmethylastemizole diffusion extracellular to periplasm (DES_ASTZLtex)
   Desmethylastemizole [extracellular space] ⇌ Desmethylastemizole [periplasm]

404. Gemcitabine diffusion extracellular to periplasm (DFDCYTDtex)
   Gemcitabine [extracellular space] ⇌ Gemcitabine [periplasm]

405. Cytidine Deaminase (Gemcitabine), periplasmatic (DFDCYTDDepp)
   Gemcitabine + H2O + H+ → 2,2-Difluorodeoxyuridine + Ammonium  (periplasm)

406. 2,2-Difluorodeoxyuridine diffusion extracellular to periplasm (DFDURItex)
   2,2-Difluorodeoxyuridine [extracellular space] ⇌ 2,2-Difluorodeoxyuridine [periplasm]

407. glycochenodeoxycholate diffusion extracellular to periplasm (DGCHOLtex)
   glycochenodeoxycholate [extracellular space] ⇌ glycochenodeoxycholate [periplasm]

408. Deoxyguanosine diffusion extracellular to periplasm (DGSNtex)
   Deoxyguanosine [extracellular space] ⇌ Deoxyguanosine [periplasm]

409. deoxyguanosine transport in via proton symport, periplasmatic (DGSNt2pp)
   Deoxyguanosine [periplasm] + H+ [periplasm] → Deoxyguanosine [cytosol] + H+ [cytosol]

410. 5,6-Dihydro-5-fluorouracil diffusion extracellular to periplasm (DH5FURAtex)
   5,6-Dihydro-5-fluorouracil [extracellular space] ⇌ 5,6-Dihydro-5-fluorouracil [periplasm]

411. 5,6-Dihydro 5-Fluoro Uracil Transport via Faciliated Diffusion, periplasmatic (DH5FURAtpp)
   5,6-Dihydro-5-fluorouracil [periplasm] ⇌ 5,6-Dihydro-5-fluorouracil [cytosol]

412. 2,3-dihydroxicinnamic acid diffusion extracellular to periplasm (DHCINNMtex)
   2,3-dihydroxicinnamic acid [extracellular space] ⇌ 2,3-dihydroxicinnamic acid [periplasm]

413. 2,3-dihydroxicinnamic acid transport in via proton symport reversible, periplasmatic (DHCINNMt2rpp)
   2,3-dihydroxicinnamic acid [periplasm] + H+ [periplasm] ⇌ 2,3-dihydroxicinnamic acid [cytosol] + H+ [cytosol]

414. 3-(2,3-Dihydroxyphenyl)propanoate diffusion extracellular to periplasm (DHPPPNtex)
   3-(2,3-Dihydroxyphenyl)propanoate [extracellular space] ⇌ 3-(2,3-Dihydroxyphenyl)propanoate [periplasm]

415. 3-(2,3-Dihydroxyphenyl)propanoate transport in via proton symport reversible, periplasmatic (DHPPPNt2rpp)
   3-(2,3-Dihydroxyphenyl)propanoate [periplasm] + H+ [periplasm] ⇌ 3-(2,3-Dihydroxyphenyl)propanoate [cytosol] + H+ [cytosol]

416. Digoxin 16-Glucuronide diffusion extracellular to periplasm (DIGOXIN_GLCtex)
   Digoxin 16-Glucuronide [extracellular space] ⇌ Digoxin 16-Glucuronide [periplasm]

417. Glucuronate transport in via proton symport Digoxin 16-Glucuronide, periplasmatic (DIGOXIN_GLCt2pp)
   Digoxin 16-Glucuronide [periplasm] + H+ [periplasm] → Digoxin 16-Glucuronide [cytosol] + H+ [cytosol]

418. beta-glucuronidase reaction product export Digoxin, periplasmatic (DIGOXINtepp)
   Digoxin [cytosol] → Digoxin [periplasm]

419. Digoxin diffusion extracellular to periplasm (DIGOXINtex)
   Digoxin [extracellular space] ⇌ Digoxin [periplasm]

420. Deoxyinosine diffusion extracellular to periplasm (DINtex)
   Deoxyinosine [extracellular space] ⇌ Deoxyinosine [periplasm]

421. deoxyinosine transport in via proton symport, periplasmatic (DINSt2pp)
   Deoxyinosine [periplasm] + H+ [periplasm] → Deoxyinosine [cytosol] + H+ [cytosol]

422. Deleobuvir Glucuronide diffusion extracellular to periplasm (DLB_GLCtex)
   Deleobuvir Glucuronide [extracellular space] ⇌ Deleobuvir Glucuronide [periplasm]

423. Glucuronate transport in via proton symport Deleobuvir Glucuronide, periplasmatic (DLB_GLCt2pp)
   Deleobuvir Glucuronide [periplasm] + H+ [periplasm] → Deleobuvir Glucuronide [cytosol] + H+ [cytosol]

424. beta-glucuronidase reaction product export Deleobuvir, periplasmatic (DLBtepp)
   Deleobuvir [cytosol] → Deleobuvir [periplasm]

425. Deleobuvir diffusion extracellular to periplasm (DLBtex)
   Deleobuvir [extracellular space] ⇌ Deleobuvir [periplasm]

426. Dimethylamine diffusion extracellular to periplasm (DMAtex)
   Dimethylamine [extracellular space] ⇌ Dimethylamine [periplasm]

427. Dimethylamine transport via proton symport, reversible, periplasmatic (DMAt2rpp)
   Dimethylamine [periplasm] + H+ [periplasm] ⇌ Dimethylamine [cytosol] + H+ [cytosol]

428. Dimethyl sulfoxide diffusion extracellular to periplasm (DMSOtex)
   Dimethyl sulfoxide [extracellular space] ⇌ Dimethyl sulfoxide [periplasm]

429. Dimethyl sulfide diffusion extracellular to periplasm (DMStex)
   Dimethyl sulfide [extracellular space] ⇌ Dimethyl sulfide [periplasm]

430. beta-glucuronidase reaction product export 5-O-Desmethyl Donepezil, periplasmatic (DNPZ_5DEStepp)
   5-O-Desmethyl Donepezil [cytosol] → 5-O-Desmethyl Donepezil [periplasm]

431. 5-O-Desmethyl Donepezil diffusion extracellular to periplasm (DNPZ_5DEStex)
   5-O-Desmethyl Donepezil [extracellular space] ⇌ 5-O-Desmethyl Donepezil [periplasm]

432. beta-glucuronidase reaction product export 6-O-Desmethyldonepezil, periplasmatic (DNPZ_6DEStepp)
   6-O-Desmethyldonepezil [cytosol] → 6-O-Desmethyldonepezil [periplasm]

433. 6-O-Desmethyldonepezil diffusion extracellular to periplasm (DNPZ_6DEStex)
   6-O-Desmethyldonepezil [extracellular space] ⇌ 6-O-Desmethyldonepezil [periplasm]

434. Donepezil Metabolite M11 diffusion extracellular to periplasm (DNPZ_M11tex)
   Donepezil Metabolite M11 [extracellular space] ⇌ Donepezil Metabolite M11 [periplasm]

435. Glucuronate transport in via proton symport Donepezil Metabolite M11, periplasmatic (DNPZ_M11t2pp)
   Donepezil Metabolite M11 [periplasm] + H+ [periplasm] → Donepezil Metabolite M11 [cytosol] + H+ [cytosol]

436. Donepezil Metabolite M12 diffusion extracellular to periplasm (DNPZ_M12tex)
   Donepezil Metabolite M12 [extracellular space] ⇌ Donepezil Metabolite M12 [periplasm]

437. Glucuronate transport in via proton symport Donepezil Metabolite M12, periplasmatic (DNPZ_M12t2pp)
   Donepezil Metabolite M12 [periplasm] + H+ [periplasm] → Donepezil Metabolite M12 [cytosol] + H+ [cytosol]

438. Donepezil Metabolite M13 diffusion extracellular to periplasm (DNPZ_M13tex)
   Donepezil Metabolite M13 [extracellular space] ⇌ Donepezil Metabolite M13 [periplasm]

439. Glucuronate transport in via proton symport Donepezil Metabolite M13, periplasmatic (DNPZ_M13t2pp)
   Donepezil Metabolite M13 [periplasm] + H+ [periplasm] → Donepezil Metabolite M13 [cytosol] + H+ [cytosol]

440. Donepezil Metabolite M14 diffusion extracellular to periplasm (DNPZ_M14tex)
   Donepezil Metabolite M14 [extracellular space] ⇌ Donepezil Metabolite M14 [periplasm]

441. Glucuronate transport in via proton symport Donepezil Metabolite M14, periplasmatic (DNPZ_M14t2pp)
   Donepezil Metabolite M14 [periplasm] + H+ [periplasm] → Donepezil Metabolite M14 [cytosol] + H+ [cytosol]

442. beta-glucuronidase reaction product export Donepezil Metabolite M9, periplasmatic (DNPZ_M9tepp)
   Donepezil Metabolite M9 [cytosol] → Donepezil Metabolite M9 [periplasm]

443. Donepezil Metabolite M9 diffusion extracellular to periplasm (DNPZ_M9tex)
   Donepezil Metabolite M9 [extracellular space] ⇌ Donepezil Metabolite M9 [periplasm]

444. Etravarine Dihydroxylated Glucuronide diffusion extracellular to periplasm (DOH_ETR_GLCtex)
   Etravarine Dihydroxylated Glucuronide [extracellular space] ⇌ Etravarine Dihydroxylated Glucuronide [periplasm]

445. Glucuronate transport in via proton symport Etravarine Dihydroxylated Glucuronide, periplasmatic (DOH_ETR_GLCt2pp)
   Etravarine Dihydroxylated Glucuronide [periplasm] + H+ [periplasm] → Etravarine Dihydroxylated Glucuronide [cytosol] + H+ [cytosol]

446. beta-glucuronidase reaction product export Etravarine Dihydroxylated (M4  M5  M6), periplasmatic (DOH_ETRtepp)
   Etravarine Dihydroxylated (M4, M5, M6) [cytosol] → Etravarine Dihydroxylated (M4, M5, M6) [periplasm]

447. Etravarine Dihydroxylated (M4, M5, M6) diffusion extracellular to periplasm (DOH_ETRtex)
   Etravarine Dihydroxylated (M4, M5, M6) [extracellular space] ⇌ Etravarine Dihydroxylated (M4, M5, M6) [periplasm]

448. Dihydroxyvoriconazole Glucuronide diffusion extracellular to periplasm (DOH_VCZ_GLCtex)
   Dihydroxyvoriconazole Glucuronide [extracellular space] ⇌ Dihydroxyvoriconazole Glucuronide [periplasm]

449. Glucuronate transport in via proton symport Dihydroxyvoriconazole Glucuronide, periplasmatic (DOH_VCZ_GLCt2pp)
   Dihydroxyvoriconazole Glucuronide [periplasm] + H+ [periplasm] → Dihydroxyvoriconazole Glucuronide [cytosol] + H+ [cytosol]

450. beta-glucuronidase reaction product export Dihydroxyvoriconazole, periplasmatic (DOH_VCZtepp)
   Dihydroxyvoriconazole [cytosol] → Dihydroxyvoriconazole [periplasm]

451. Dihydroxyvoriconazole diffusion extracellular to periplasm (DOH_VCZtex)
   Dihydroxyvoriconazole [extracellular space] ⇌ Dihydroxyvoriconazole [periplasm]

452. 2-deoxy-D-ribose diffusion extracellular to periplasm (DRIBtex)
   2-deoxy-D-ribose [extracellular space] ⇌ 2-deoxy-D-ribose [periplasm]

453. Deoxyribose transport via ABC system, periplasmatic (DRIBabcpp)
   ATP [cytosol] + 2-deoxy-D-ribose [periplasm] + H2O [cytosol] → ADP [cytosol] + 2-deoxy-D-ribose [cytosol] + H+ [cytosol] + phosphate [cytosol]

454. Deoxyuridine diffusion extracellular to periplasm (DURItex)
   Deoxyuridine [extracellular space] ⇌ Deoxyuridine [periplasm]

455. deoxyuridine transport in via proton symport, periplasmatic (DURIt2pp)
   Deoxyuridine [periplasm] + H+ [periplasm] → Deoxyuridine [cytosol] + H+ [cytosol]

456. Dextrorphan O-Glucuronide diffusion extracellular to periplasm (DXO_GLCtex)
   Dextrorphan O-Glucuronide [extracellular space] ⇌ Dextrorphan O-Glucuronide [periplasm]

457. Glucuronate transport in via proton symport Dextrorphan O-Glucuronide, periplasmatic (DXO_GLCt2pp)
   Dextrorphan O-Glucuronide [periplasm] + H+ [periplasm] → Dextrorphan O-Glucuronide [cytosol] + H+ [cytosol]

458. beta-glucuronidase reaction product export Dextrorphan, periplasmatic (DXOtepp)
   Dextrorphan [cytosol] → Dextrorphan [periplasm]

459. Dextrorphan diffusion extracellular to periplasm (DXOtex)
   Dextrorphan [extracellular space] ⇌ Dextrorphan [periplasm]

460. Efavirenz Glucuronide diffusion extracellular to periplasm (EFV_GLCtex)
   Efavirenz Glucuronide [extracellular space] ⇌ Efavirenz Glucuronide [periplasm]

461. Glucuronate transport in via proton symport Efavirenz Glucuronide, periplasmatic (EFV_GLCt2pp)
   Efavirenz Glucuronide [periplasm] + H+ [periplasm] → Efavirenz Glucuronide [cytosol] + H+ [cytosol]

462. beta-glucuronidase reaction product export Efavirenz, periplasmatic (EFVtepp)
   Efavirenz [cytosol] → Efavirenz [periplasm]

463. Efavirenz diffusion extracellular to periplasm (EFVtex)
   Efavirenz [extracellular space] ⇌ Efavirenz [periplasm]

464. Eltrombopag Glucuronide (M2) diffusion extracellular to periplasm (ELTR_GLCtex)
   Eltrombopag Glucuronide (M2) [extracellular space] ⇌ Eltrombopag Glucuronide (M2) [periplasm]

465. Glucuronate transport in via proton symport Eltrombopag Glucuronide (M2), periplasmatic (ELTR_GLCt2pp)
   Eltrombopag Glucuronide (M2) [periplasm] + H+ [periplasm] → Eltrombopag Glucuronide (M2) [cytosol] + H+ [cytosol]

466. Eltrombopag M3 (Glucuronide Conjugate) diffusion extracellular to periplasm (ELTR_M3tex)
   Eltrombopag M3 (Glucuronide Conjugate) [extracellular space] ⇌ Eltrombopag M3 (Glucuronide Conjugate) [periplasm]

467. Glucuronate transport in via proton symport Eltrombopag M3 (Glucuronide Conjugate), periplasmatic (ELTR_M3t2pp)
   Eltrombopag M3 (Glucuronide Conjugate) [periplasm] + H+ [periplasm] → Eltrombopag M3 (Glucuronide Conjugate) [cytosol] + H+ [cytosol]

468. Eltrombopag M4 (Glucuronide Conjugate) diffusion extracellular to periplasm (ELTR_M4tex)
   Eltrombopag M4 (Glucuronide Conjugate) [extracellular space] ⇌ Eltrombopag M4 (Glucuronide Conjugate) [periplasm]

469. Glucuronate transport in via proton symport Eltrombopag M4 (Glucuronide Conjugate), periplasmatic (ELTR_M4t2pp)
   Eltrombopag M4 (Glucuronide Conjugate) [periplasm] + H+ [periplasm] → Eltrombopag M4 (Glucuronide Conjugate) [cytosol] + H+ [cytosol]

470. beta-glucuronidase reaction product export Eltrombopag, periplasmatic (ELTRtepp)
   Eltrombopag [cytosol] → Eltrombopag [periplasm]

471. Eltrombopag diffusion extracellular to periplasm (ELTRtex)
   Eltrombopag [extracellular space] ⇌ Eltrombopag [periplasm]

472. 17beta-estradiol 3-glucosiduronic acid diffusion extracellular to periplasm (ESTRADIOLGLCtex)
   17beta-estradiol 3-glucosiduronic acid [extracellular space] ⇌ 17beta-estradiol 3-glucosiduronic acid [periplasm]

473. Glucuronate transport in via proton symport estradiol-17-glucuronide, periplasmatic (ESTRADIOLGLCt2ipp)
   17beta-estradiol 3-glucosiduronic acid [periplasm] + H+ [periplasm] → 17beta-estradiol 3-glucosiduronic acid [cytosol] + H+ [cytosol]

474. beta-glucuronidase reaction product export estradiol, periplasmatic (ESTRADIOLtepp)
   Estradiol c [cytosol] → Estradiol c [periplasm]

475. estradiol diffusion extracellular to periplasm (ESTRADIOLtex)
   Estradiol c [extracellular space] ⇌ Estradiol c [periplasm]

476. 16-Glucuronide-estriol diffusion extracellular to periplasm (ESTRIOLGLCtex)
   16-Glucuronide-estriol [extracellular space] ⇌ 16-Glucuronide-estriol [periplasm]

477. Glucuronate transport in via proton symport estriol-16-glucuronide, periplasmatic (ESTRIOLGLCt2pp)
   16-Glucuronide-estriol [periplasm] + H+ [periplasm] → 16-Glucuronide-estriol [cytosol] + H+ [cytosol]

478. beta-glucuronidase reaction product export estriol, periplasmatic (ESTRIOLtepp)
   Estriol c [cytosol] → Estriol c [periplasm]

479. estriol diffusion extracellular to periplasm (ESTRIOLtex)
   Estriol c [extracellular space] ⇌ Estriol c [periplasm]

480. estrone 3-glucosiduronic acid diffusion extracellular to periplasm (ESTRONEGLCtex)
   estrone 3-glucosiduronic acid [extracellular space] ⇌ estrone 3-glucosiduronic acid [periplasm]

481. Glucuronate transport in via proton symport Estrone-3-glucuronide, periplasmatic (ESTRONEGLCt2pp)
   estrone 3-glucosiduronic acid [periplasm] + H+ [periplasm] → estrone 3-glucosiduronic acid [cytosol] + H+ [cytosol]

482. estrone diffusion extracellular to periplasm (ESTRONEtex)
   Estrone cytosol [extracellular space] ⇌ Estrone cytosol [periplasm]

483. beta-glucuronidase reaction product export estrone, periplasmatic (ESTRONEtpp)
   Estrone cytosol [cytosol] → Estrone cytosol [periplasm]

484. etha[c] diffusion extracellular to periplasm (ETHAtex)
   Ethanolamine [extracellular space] ⇌ Ethanolamine [periplasm]

485. Ethanolamine transport in via proton symport, periplasmatic (ETHAt2pp)
   Ethanolamine [periplasm] + H+ [periplasm] → Ethanolamine [cytosol] + H+ [cytosol]

486. ethanesulfonate diffusion extracellular to periplasm (ETHSO3tex)
   ethanesulfonate [extracellular space] ⇌ ethanesulfonate [periplasm]

487. ethanesulfonate transport via ABC system, periplasmatic (ETHSO3abcpp)
   ATP [cytosol] + ethanesulfonate [periplasm] + H2O [cytosol] → ADP [cytosol] + ethanesulfonate [cytosol] + H+ [cytosol] + phosphate [cytosol]

488. ethanol diffusion extracellular to periplasm (ETOHtex)
   Ethanol [extracellular space] ⇌ Ethanol [periplasm]

489. ethanol reversible transport via proton symport, periplasmatic (ETOHt2rpp)
   Ethanol [periplasm] + H+ [periplasm] ⇌ Ethanol [cytosol] + H+ [cytosol]

490. Ezetimibe Glucuronide diffusion extracellular to periplasm (EZTMB_GLCtex)
   Ezetimibe Glucuronide [extracellular space] ⇌ Ezetimibe Glucuronide [periplasm]

491. Glucuronate transport in via proton symport Ezetimibe Glucuronide, periplasmatic (EZTMB_GLCt2pp)
   Ezetimibe Glucuronide [periplasm] + H+ [periplasm] → Ezetimibe Glucuronide [cytosol] + H+ [cytosol]

492. beta-glucuronidase reaction product export Ezetimibe, periplasmatic (EZTMBtepp)
   Ezetimibe [cytosol] → Ezetimibe [periplasm]

493. Ezetimibe diffusion extracellular to periplasm (EZTMBtex)
   Ezetimibe [extracellular space] ⇌ Ezetimibe [periplasm]

494. formaldehyde diffusion extracellular to periplasm (FALDtex)
   formaldehyde [extracellular space] ⇌ formaldehyde [periplasm]

495. Free Diffusion, periplasmatic (r1421pp)
   formaldehyde [periplasm] ⇌ formaldehyde [cytosol]

496. 5-Fluorocytosine diffusion extracellular to periplasm (FCSNtex)
   5-Fluorocytosine [extracellular space] ⇌ 5-Fluorocytosine [periplasm]

497. 5-fluorocytosine transport via Faciliated Diffusion, periplasmatic (FCSNtpp)
   5-Fluorocytosine [periplasm] ⇌ 5-Fluorocytosine [cytosol]

498. Fe2+ diffusion extracellular to periplasm (FE2tex)
   Fe2+ [extracellular space] ⇌ Fe2+ [periplasm]

499. iron (II) transport via ABC system, periplasmatic (FE2abcpp)
   ATP [cytosol] + Fe2+ [periplasm] + H2O [cytosol] → ADP [cytosol] + Fe2+ [cytosol] + H+ [cytosol] + phosphate [cytosol]

500. Fe3+ diffusion extracellular to periplasm (FE3tex)
   Fe3+ [extracellular space] ⇌ Fe3+ [periplasm]

501. iron (III) transport via ABC system, periplasmatic (FE3abcpp), EC 3.6.3.30
   ATP [cytosol] + Fe3+ [periplasm] + H2O [cytosol] → ADP [cytosol] + Fe3+ [cytosol] + H+ [cytosol] + phosphate [cytosol]

502. iron III transport, periplasmatic (FE3t4pp)
   Fe3+ [periplasm] → Fe3+ [cytosol]

503. Ferrichrome diffusion extracellular to periplasm (FECRMtex)
   Ferrichrome [extracellular space] ⇌ Ferrichrome [periplasm]

504. Ferrichrome transport via ABC module, periplasmatic (FECRMabcpp), EC 3.6.3.34
   ATP [cytosol] + Ferrichrome [periplasm] + H2O [cytosol] → ADP [cytosol] + Ferrichrome [cytosol] + H+ [cytosol] + phosphate [cytosol]

505. Folate secretion, periplasmatic (FOLtepp)
   Folate [cytosol] → Folate [periplasm]

506. Folate diffusion extracellular to periplasm (FOLtex)
   Folate [extracellular space] ⇌ Folate [periplasm]

507. Formate diffusion extracellular to periplasm (FORtex)
   Formate [extracellular space] ⇌ Formate [periplasm]

508. formate transport in via proton symport, periplasmatic (FORt2rpp)
   Formate [periplasm] + H+ [periplasm] ⇌ Formate [cytosol] + H+ [cytosol]

509. D-Fructuronate diffusion extracellular to periplasm (FRUURtex)
   D-Fructuronate [extracellular space] ⇌ D-Fructuronate [periplasm]

510. D-fructuronate transport via proton symport, reversible, periplasmatic (FRUURt2rpp)
   D-Fructuronate [periplasm] + H+ [periplasm] ⇌ D-Fructuronate [cytosol] + H+ [cytosol]

511. D-Fructose diffusion extracellular to periplasm (FRUtex)
   D-Fructose [extracellular space] ⇌ D-Fructose [periplasm]

512. D-fructose transport via PEP:Pyr PTS, periplasmatic (FRUptspp)
   D-Fructose [periplasm] + Phosphoenolpyruvate [cytosol] → D-Fructose 1-phosphate [cytosol] + Pyruvate [cytosol]

513. L-Fucose 1-phosphate diffusion extracellular to periplasm (FUC1P_Ltex)
   L-Fucose 1-phosphate [extracellular space] ⇌ L-Fucose 1-phosphate [periplasm]

514. Fucose 1-phosphate transport via phosphate antiport, periplasmatic (F1PPtpp)
   L-Fucose 1-phosphate [periplasm] + 2 phosphate [cytosol] ⇌ L-Fucose 1-phosphate [cytosol] + 2 phosphate [periplasm]

515. Fumarate diffusion extracellular to periplasm (FUMtex)
   Fumarate [extracellular space] ⇌ Fumarate [periplasm]

516. Fumarate transport via proton symport (2 H), periplasmatic (FUMt2_2pp)
   Fumarate [periplasm] + 2 H+ [periplasm] → Fumarate [cytosol] + 2 H+ [cytosol]

517. Fumarate transport via diffusion, periplasmatic (FUMtpp)
   Fumarate [cytosol] ⇌ Fumarate [periplasm]

518. fumarate irreversible transport via symport, periplasmatic (FUMt2pp)
   Fumarate [periplasm] + H+ [periplasm] → Fumarate [cytosol] + H+ [cytosol]

519. fluvstatin-glucuronide diffusion extracellular to periplasm (FVSGLUCtex)
   fluvstatin-glucuronide [extracellular space] ⇌ fluvstatin-glucuronide [periplasm]

520. Glucuronate transport in via proton symport fluvstatin-glucuronide, periplasmatic (FVSGLUCt2pp)
   fluvstatin-glucuronide [periplasm] + H+ [periplasm] → fluvstatin-glucuronide [cytosol] + H+ [cytosol]

521. des-isopropyl-dihydro-fluvastatin-tetranor-glucuronide diffusion extracellular to periplasm (FVSTETGLUtex)
   des-isopropyl-dihydro-fluvastatin-tetranor-glucuronide [extracellular space] ⇌ des-isopropyl-dihydro-fluvastatin-tetranor-glucuronide [periplasm]

522. Glucuronate transport in via proton symport des-isopropyl-dihydro-fluvastatin-tetranor-glucuronide, periplasmatic (FVSTETGLUt2pp)
   des-isopropyl-dihydro-fluvastatin-tetranor-glucuronide [periplasm] + H+ [periplasm] → des-isopropyl-dihydro-fluvastatin-tetranor-glucuronide [cytosol] + H+ [cytosol]

523. beta-glucuronidase reaction product export des-isopropyl-dihydro-fluvastatin-tetranor, periplasmatic (FVSTETtepp)
   des-isopropyl-dihydro-fluvastatin-tetranor [cytosol] → des-isopropyl-dihydro-fluvastatin-tetranor [periplasm]

524. des-isopropyl-dihydro-fluvastatin-tetranor diffusion extracellular to periplasm (FVSTETtex)
   des-isopropyl-dihydro-fluvastatin-tetranor [extracellular space] ⇌ des-isopropyl-dihydro-fluvastatin-tetranor [periplasm]

525. beta-glucuronidase reaction product export fluvastatin, periplasmatic (FVStepp)
   fluvastatin [cytosol] → fluvastatin [periplasm]

526. fluvastatin diffusion extracellular to periplasm (FVStex)
   fluvastatin [extracellular space] ⇌ fluvastatin [periplasm]

527. D-Glucose 6-phosphate diffusion extracellular to periplasm (G6Ptex)
   D-Glucose 6-phosphate [extracellular space] ⇌ D-Glucose 6-phosphate [periplasm]

528. Glucose-6-phosphate transport via phosphate antiport, periplasmatic (G6Pt6_2pp)
   D-Glucose 6-phosphate [periplasm] + 2 phosphate [cytosol] → D-Glucose 6-phosphate [cytosol] + 2 phosphate [periplasm]

529. D-Galactonate diffusion extracellular to periplasm (GALCTN_Dtex)
   D-Galactonate [extracellular space] ⇌ D-Galactonate [periplasm]

530. D-galactonate transport via proton symport, reversible, periplasmatic (GALCTNt2rpp)
   D-Galactonate [periplasm] + H+ [periplasm] ⇌ D-Galactonate [cytosol] + H+ [cytosol]

531. D-Galactarate diffusion extracellular to periplasm (GALCT_Dtex)
   D-Galactarate [extracellular space] ⇌ D-Galactarate [periplasm]

532. galactarate transport in via proton symport, periplasmatic (GALACtpp)
   D-Galactarate [periplasm] + H+ [periplasm] ⇌ D-Galactarate [cytosol] + H+ [cytosol]

533. galactitol diffusion extracellular to periplasm (GALTtex)
   galactitol [extracellular space] ⇌ galactitol [periplasm]

534. Galactitol transport via PEP:Pyr PTS, periplasmatic (GALTptspp)
   galactitol [periplasm] + Phosphoenolpyruvate [cytosol] → Galactitol 1-phosphate [cytosol] + Pyruvate [cytosol]

535. galacturonate transport in via proton symport, periplasmatic (GALURt2rpp)
   D-Galacturonate [cytosol] + H+ [cytosol] ⇌ D-Galacturonate [periplasm] + H+ [periplasm]

536. D-Galacturonate diffusion extracellular to periplasm (GALURtex)
   D-Galacturonate [extracellular space] ⇌ D-Galacturonate [periplasm]

537. D-Galactose diffusion extracellular to periplasm (GALtex)
   D-Galactose [extracellular space] ⇌ D-Galactose [periplasm]

538. D-galactose transport via ABC system, periplasmatic (GALabcpp), EC 3.6.3.17
   ATP [cytosol] + D-Galactose [periplasm] + H2O [cytosol] → ADP [cytosol] + D-Galactose [cytosol] + H+ [cytosol] + phosphate [cytosol]

539. Galactose Transport (Uniport), periplasmatic (GALt1rpp)
   D-Galactose [periplasm] ⇌ D-Galactose [cytosol]

540. D-Galactose Transport via Proton Symport, periplasmatic (GALt2_2ipp)
   D-Galactose [periplasm] + 2 H+ [periplasm] → D-Galactose [cytosol] + 2 H+ [cytosol]

541. D-Glucosamine diffusion extracellular to periplasm (GAMtex)
   D-Glucosamine [extracellular space] ⇌ D-Glucosamine [periplasm]

542. D-glucosamine transport via PEP:Pyr PTS, periplasmatic (GAMptspp)
   D-Glucosamine [periplasm] + Phosphoenolpyruvate [cytosol] → D-Glucosamine 6-phosphate [cytosol] + Pyruvate [cytosol]

543. gamma-butyrobetaine transport, periplasmatic (GBBTNtpp)
   gamma-butyrobetaine [cytosol] → gamma-butyrobetaine [periplasm]

544. Glycocholate diffusion extracellular to periplasm (GCHOLAtex)
   glycocholate [extracellular space] ⇌ glycocholate [periplasm]

545. glucuronide-conjugate of 3-methoxy-acetaminophen diffusion extracellular to periplasm (GLC3MEACPtex)
   glucuronide-conjugate of 3-methoxy-acetaminophen [extracellular space] ⇌ glucuronide-conjugate of 3-methoxy-acetaminophen [periplasm]

546. Glucuronate transport in via proton symport glucuronide-conjugate of 3-methoxy-acetaminophen, periplasmatic (GLC3MEACPt2pp)
   glucuronide-conjugate of 3-methoxy-acetaminophen [periplasm] + H+ [periplasm] → glucuronide-conjugate of 3-methoxy-acetaminophen [cytosol] + H+ [cytosol]

547. D-gluconate diffusion extracellular to periplasm (GLCNtex)
   D-gluconate [extracellular space] ⇌ D-gluconate [periplasm]

548. D-gluconate transport via proton symport, reversible, periplasmatic (GLCNt2rpp)
   D-gluconate [periplasm] + H+ [periplasm] ⇌ D-gluconate [cytosol] + H+ [cytosol]

549. D-glucarate(2-) diffusion extracellular to periplasm (GLCRtex)
   D-glucarate(2-) [extracellular space] ⇌ D-glucarate(2-) [periplasm]

550. glucarate transport in via proton symport, periplasmatic (GLCRt2pp)
   D-glucarate(2-) [periplasm] + H+ [periplasm] ⇌ D-glucarate(2-) [cytosol] + H+ [cytosol]

551. D-glucuronate diffusion extracellular to periplasm (GLCURtex)
   D-glucuronate [extracellular space] ⇌ D-glucuronate [periplasm]

552. glucuronate transport in via proton symport, periplasmatic (GLCURt2rpp)
   D-glucuronate [periplasm] + H+ [periplasm] ⇌ D-glucuronate [cytosol] + H+ [cytosol]

553. D-glucose diffusion extracellular to periplasm (GLC_Dtex)
   D-glucose [extracellular space] ⇌ D-glucose [periplasm]

554. D-glucose transport via ABC system, periplasmatic (GLCabcpp), EC 3.6.3.17
   ATP [cytosol] + D-glucose [periplasm] + H2O [cytosol] → ADP [cytosol] + D-glucose [cytosol] + H+ [cytosol] + phosphate [cytosol]

555. D-glucose transport via PEP:Pyr PTS, periplasmatic (GLCptspp)
   D-glucose [periplasm] + Phosphoenolpyruvate [cytosol] → D-Glucose 6-phosphate [cytosol] + Pyruvate [cytosol]

556. L-glutamine diffusion extracellular to periplasm (GLN_Ltex)
   L-glutamine [extracellular space] ⇌ L-glutamine [periplasm]

557. L-glutamine transport via ABC system, periplasmatic (GLNabcpp), EC 3.6.3.21
   ATP [cytosol] + L-glutamine [periplasm] + H2O [cytosol] → ADP [cytosol] + L-glutamine [cytosol] + H+ [cytosol] + phosphate [cytosol]

558. L-glutamine reversible transport via proton symport, periplasmatic (GLNt2rpp)
   L-glutamine [periplasm] + H+ [periplasm] ⇌ L-glutamine [cytosol] + H+ [cytosol]

559. Galantamine Glucuronide diffusion extracellular to periplasm (GLTMN_GLCtex)
   Galantamine Glucuronide [extracellular space] ⇌ Galantamine Glucuronide [periplasm]

560. Glucuronate transport in via proton symport Galantamine Glucuronide, periplasmatic (GLTMN_GLCt2pp)
   Galantamine Glucuronide [periplasm] + H+ [periplasm] → Galantamine Glucuronide [cytosol] + H+ [cytosol]

561. beta-glucuronidase reaction product export Galantamine, periplasmatic (GLTMNtepp)
   Galantamine [cytosol] → Galantamine [periplasm]

562. Galantamine diffusion extracellular to periplasm (GLTMNtex)
   Galantamine [extracellular space] ⇌ Galantamine [periplasm]

563. L-glutamate diffusion extracellular to periplasm (GLU_Ltex)
   L-glutamate [extracellular space] ⇌ L-glutamate [periplasm]

564. L-glutamate transport via ABC system, periplasmatic (GLUabcpp), EC 3.6.3.21
   ATP [cytosol] + L-glutamate [periplasm] + H2O [cytosol] → ADP [cytosol] + L-glutamate [cytosol] + H+ [cytosol] + phosphate [cytosol]

565. L-glutamate transport in via proton symport, periplasmatic (GLUt2pp)
   L-glutamate [periplasm] + H+ [periplasm] → L-glutamate [cytosol] + H+ [cytosol]

566. Major Facilitator (Mfs) Tcdb:2.A.18.6.3, periplasmatic (r1144pp)
   L-glutamate [periplasm] + Sodium [periplasm] → L-glutamate [cytosol] + Sodium [cytosol]

567. Glycyl-L-asparagine diffusion extracellular to periplasm (GLYASNtex)
   Glycyl-L-asparagine [extracellular space] ⇌ Glycyl-L-asparagine [periplasm]

568. Glycyl-L-asparagine transport via ABC system, periplasmatic (GLYASNabcpp)
   ATP [cytosol] + Glycyl-L-asparagine [periplasm] + H2O [cytosol] → ADP [cytosol] + Glycyl-L-asparagine [cytosol] + H+ [cytosol] + phosphate [cytosol]

569. Glycyl-L-aspartate diffusion extracellular to periplasm (GLYASPtex)
   Glycyl-L-aspartate [extracellular space] ⇌ Glycyl-L-aspartate [periplasm]

570. Glycyl-L-aspartate transport via ABC system, periplasmatic (GLYASPabcpp)
   ATP [cytosol] + Glycyl-L-aspartate [periplasm] + H2O [cytosol] → ADP [cytosol] + Glycyl-L-aspartate [cytosol] + H+ [cytosol] + phosphate [cytosol]

571. glycine betaine diffusion extracellular to periplasm (GLYBtex)
   glycine betaine [extracellular space] ⇌ glycine betaine [periplasm]

572. Glycine betaine transport via ABC system, periplasmatic (GLYBabcpp)
   ATP [cytosol] + glycine betaine [periplasm] + H2O [cytosol] → ADP [cytosol] + glycine betaine [cytosol] + H+ [cytosol] + phosphate [cytosol]

573. Glycine betaine transport via proton symport, reversible, periplasmatic (GLYBt2rpp)
   glycine betaine [periplasm] + H+ [periplasm] ⇌ glycine betaine [cytosol] + H+ [cytosol]